Pentose and glucuronate interconversions in an organism or community that the file does not name
Subsystem of SRR9274611.asm1 (Gibbons-Lab/2021_microbiome_course_data), a genome-scale metabolic model of an organism or community that the file does not name. It holds 3 reactions and 3 genes.
The model file names no subsystems; reactions are grouped by the subsystem or pathway that their identifiers have in BiGG, VMH, KEGG or MetaCyc, so a group may be only a fragment of its pathway.

1. Alpha-N-arabinofuranosidase
   Alpha-L-Arabinan (3 subunits) + 2 H2O → 3 L-Arabinose  (extracellular space)
   Genes: k141_114_27

2. Arabinose reductase, EC 1.1.1.2, 1.1.1.21
   L-Arabinose + H+ + NADPH → L Arabinitol + NADP+  (cytosol)
   Genes: k141_276_146

3. D-ribulokinase (D-ribulose), EC 2.7.1.16, 2.7.1.47
   ATP + D-Ribulose → ADP + H+ + D-Ribulose 5-phosphate  (cytosol)
   Genes: k141_133_33

Genes: k141_114_27, k141_276_146, k141_133_33